Fatty acid metabolism - Mycobacterium shottsii
KEGG pathway msho01212
Organism: Mycobacterium shottsii (Prokaryotes > Bacteria > Actinomycetota > Mycobacterium)
Genes are placed on KEGG's reference pathway by orthology. The organism may not use every step.
Class: Pathway map

Fatty acid biosynthesis, elongation (module M00083, complete in this genome):
1) Acetyl-[acyl-carrier protein] + Malonyl-[acyl-carrier protein] => Acetoacetyl-[acp]. Acetyl-[acyl-carrier protein] + Malonyl-[acyl-carrier protein] <=> Acetoacetyl-[acp] + CO2 + Acyl-carrier protein (R04355, EC 2.3.1.179, 2.3.1.-). Catalysed by 3-oxoacyl-[acyl-carrier-protein] synthase II: MSHO_30210; fatty acid synthase, bacteria type: fas (MSHO_61550).
2) Acetoacetyl-[acp] => (3R)-3-Hydroxybutanoyl-[acyl-carrier protein]. (3R)-3-Hydroxybutanoyl-[acyl-carrier protein] + NADP+ <=> Acetoacetyl-[acp] + NADPH + H+ (R04533, EC 1.1.1.100, 2.3.1.-). Catalysed by 3-oxoacyl-[acyl-carrier protein] reductase: MSHO_00140, MSHO_05300, MSHO_09510, MSHO_13470, fabG4 (MSHO_18840), MSHO_56370, MSHO_57580, fabG2 (MSHO_61650); fatty acid synthase, bacteria type: fas.
3) (3R)-3-Hydroxybutanoyl-[acyl-carrier protein] => But-2-enoyl-[acyl-carrier protein]. (3R)-3-Hydroxybutanoyl-[acyl-carrier protein] <=> But-2-enoyl-[acyl-carrier protein] + H2O (R04428, EC 2.3.1.-). Catalysed by fatty acid synthase, bacteria type: fas.
4) But-2-enoyl-[acyl-carrier protein] => Butyryl-[acp]. Butyryl-[acp] + NAD+ <=> But-2-enoyl-[acyl-carrier protein] + NADH + H+ (R04429, EC 2.3.1.-). Catalysed by fatty acid synthase, bacteria type: fas.
5) Butyryl-[acp] + Malonyl-[acyl-carrier protein] => 3-Oxohexanoyl-[acp]. Butyryl-[acp] + Malonyl-[acyl-carrier protein] <=> 3-Oxohexanoyl-[acp] + CO2 + Acyl-carrier protein (R04952, EC 2.3.1.179, 2.3.1.-). Catalysed by 3-oxoacyl-[acyl-carrier-protein] synthase II: MSHO_30210; fatty acid synthase, bacteria type: fas.
6) 3-Oxohexanoyl-[acp] => (3R)-3-Hydroxyhexanoyl-[acyl-carrier protein]. (3R)-3-Hydroxyhexanoyl-[acyl-carrier protein] + NADP+ <=> 3-Oxohexanoyl-[acp] + NADPH + H+ (R04953, EC 1.1.1.100, 2.3.1.-). Catalysed by 3-oxoacyl-[acyl-carrier protein] reductase: MSHO_00140, MSHO_05300, MSHO_09510, MSHO_13470, fabG4, MSHO_56370, MSHO_57580, fabG2; fatty acid synthase, bacteria type: fas.
7) (3R)-3-Hydroxyhexanoyl-[acyl-carrier protein] => trans-Hex-2-enoyl-[acp]. (3R)-3-Hydroxyhexanoyl-[acyl-carrier protein] <=> trans-Hex-2-enoyl-[acp] + H2O (R04954, EC 2.3.1.-). Catalysed by fatty acid synthase, bacteria type: fas.
8) trans-Hex-2-enoyl-[acp] => Hexanoyl-[acp]. Hexanoyl-[acp] + NAD+ <=> trans-Hex-2-enoyl-[acp] + NADH + H+ (R04955, EC 2.3.1.-). Catalysed by fatty acid synthase, bacteria type: fas.
9) Hexanoyl-[acp] + Malonyl-[acyl-carrier protein] => 3-Oxooctanoyl-[acp]. Hexanoyl-[acp] + Malonyl-[acyl-carrier protein] <=> 3-Oxooctanoyl-[acp] + CO2 + Acyl-carrier protein (R04957, EC 2.3.1.179, 2.3.1.-). Catalysed by 3-oxoacyl-[acyl-carrier-protein] synthase II: MSHO_30210; fatty acid synthase, bacteria type: fas.
10) 3-Oxooctanoyl-[acp] => (3R)-3-Hydroxyoctanoyl-[acyl-carrier protein]. (3R)-3-Hydroxyoctanoyl-[acyl-carrier protein] + NADP+ <=> 3-Oxooctanoyl-[acp] + NADPH + H+ (R04536, EC 1.1.1.100, 2.3.1.-). Catalysed by 3-oxoacyl-[acyl-carrier protein] reductase: MSHO_00140, MSHO_05300, MSHO_09510, MSHO_13470, fabG4, MSHO_56370, MSHO_57580, fabG2; fatty acid synthase, bacteria type: fas.
11) (3R)-3-Hydroxyoctanoyl-[acyl-carrier protein] => trans-Oct-2-enoyl-[acp]. (3R)-3-Hydroxyoctanoyl-[acyl-carrier protein] <=> trans-Oct-2-enoyl-[acp] + H2O (R04537, EC 2.3.1.-). Catalysed by fatty acid synthase, bacteria type: fas.
12) trans-Oct-2-enoyl-[acp] => Octanoyl-[acp]. Octanoyl-[acp] + NAD+ <=> trans-Oct-2-enoyl-[acp] + NADH + H+ (R04958, EC 2.3.1.-). Catalysed by fatty acid synthase, bacteria type: fas.
13) Octanoyl-[acp] + Malonyl-[acyl-carrier protein] => 3-Oxodecanoyl-[acp]. Octanoyl-[acp] + Malonyl-[acyl-carrier protein] <=> 3-Oxodecanoyl-[acp] + CO2 + Acyl-carrier protein (R04960, EC 2.3.1.179, 2.3.1.-). Catalysed by 3-oxoacyl-[acyl-carrier-protein] synthase II: MSHO_30210; fatty acid synthase, bacteria type: fas.
14) 3-Oxodecanoyl-[acp] => (3R)-3-Hydroxydecanoyl-[acyl-carrier protein]. (3R)-3-Hydroxydecanoyl-[acyl-carrier protein] + NADP+ <=> 3-Oxodecanoyl-[acp] + NADPH (R04534, EC 1.1.1.100, 2.3.1.-). Catalysed by 3-oxoacyl-[acyl-carrier protein] reductase: MSHO_00140, MSHO_05300, MSHO_09510, MSHO_13470, fabG4, MSHO_56370, MSHO_57580, fabG2; fatty acid synthase, bacteria type: fas.
15) (3R)-3-Hydroxydecanoyl-[acyl-carrier protein] => trans-Dec-2-enoyl-[acp]. (3R)-3-Hydroxydecanoyl-[acyl-carrier protein] <=> trans-Dec-2-enoyl-[acp] + H2O (R04535, EC 2.3.1.-). Catalysed by fatty acid synthase, bacteria type: fas.
16) trans-Dec-2-enoyl-[acp] => Decanoyl-[acp]. Decanoyl-[acp] + NAD+ <=> trans-Dec-2-enoyl-[acp] + NADH + H+ (R04961, EC 2.3.1.-). Catalysed by fatty acid synthase, bacteria type: fas.
17) Decanoyl-[acp] + Malonyl-[acyl-carrier protein] => 3-Oxododecanoyl-[acp]. Decanoyl-[acp] + Malonyl-[acyl-carrier protein] <=> 3-Oxododecanoyl-[acp] + CO2 + Acyl-carrier protein (R04963, EC 2.3.1.179, 2.3.1.-). Catalysed by 3-oxoacyl-[acyl-carrier-protein] synthase II: MSHO_30210; fatty acid synthase, bacteria type: fas.
18) 3-Oxododecanoyl-[acp] => (3R)-3-Hydroxydodecanoyl-[acyl-carrier protein]. (3R)-3-Hydroxydodecanoyl-[acyl-carrier protein] + NADP+ <=> 3-Oxododecanoyl-[acp] + NADPH + H+ (R04964, EC 1.1.1.100, 2.3.1.-). Catalysed by 3-oxoacyl-[acyl-carrier protein] reductase: MSHO_00140, MSHO_05300, MSHO_09510, MSHO_13470, fabG4, MSHO_56370, MSHO_57580, fabG2; fatty acid synthase, bacteria type: fas.
19) (3R)-3-Hydroxydodecanoyl-[acyl-carrier protein] => trans-Dodec-2-enoyl-[acp]. (3R)-3-Hydroxydodecanoyl-[acyl-carrier protein] <=> trans-Dodec-2-enoyl-[acp] + H2O (R04965, EC 2.3.1.-). Catalysed by fatty acid synthase, bacteria type: fas.
20) trans-Dodec-2-enoyl-[acp] => Dodecanoyl-[acyl-carrier protein]. Dodecanoyl-[acyl-carrier protein] + NAD+ <=> trans-Dodec-2-enoyl-[acp] + NADH + H+ (R04724, EC 2.3.1.-). Catalysed by fatty acid synthase, bacteria type: fas.
21) Dodecanoyl-[acyl-carrier protein] + Malonyl-[acyl-carrier protein] => 3-Oxotetradecanoyl-[acp]. Dodecanoyl-[acyl-carrier protein] + Malonyl-[acyl-carrier protein] <=> 3-Oxotetradecanoyl-[acp] + CO2 + Acyl-carrier protein (R04726, EC 2.3.1.179, 2.3.1.-). Catalysed by 3-oxoacyl-[acyl-carrier-protein] synthase II: MSHO_30210; fatty acid synthase, bacteria type: fas.
22) 3-Oxotetradecanoyl-[acp] => (3R)-3-Hydroxytetradecanoyl-[acyl-carrier protein]. (3R)-3-Hydroxytetradecanoyl-[acyl-carrier protein] + NADP+ <=> 3-Oxotetradecanoyl-[acp] + NADPH + H+ (R04566, EC 1.1.1.100, 2.3.1.-). Catalysed by 3-oxoacyl-[acyl-carrier protein] reductase: MSHO_00140, MSHO_05300, MSHO_09510, MSHO_13470, fabG4, MSHO_56370, MSHO_57580, fabG2; fatty acid synthase, bacteria type: fas.
23) (3R)-3-Hydroxytetradecanoyl-[acyl-carrier protein] => trans-Tetradec-2-enoyl-[acp]. (3R)-3-Hydroxytetradecanoyl-[acyl-carrier protein] <=> trans-Tetradec-2-enoyl-[acp] + H2O (R04568, EC 2.3.1.-). Catalysed by fatty acid synthase, bacteria type: fas.
24) trans-Tetradec-2-enoyl-[acp] => Tetradecanoyl-[acp]. Tetradecanoyl-[acp] + NAD+ <=> trans-Tetradec-2-enoyl-[acp] + NADH + H+ (R04966, EC 2.3.1.-). Catalysed by fatty acid synthase, bacteria type: fas.
25) Tetradecanoyl-[acp] + Malonyl-[acyl-carrier protein] => 3-Oxohexadecanoyl-[acp]. Tetradecanoyl-[acp] + Malonyl-[acyl-carrier protein] <=> 3-Oxohexadecanoyl-[acp] + CO2 + Acyl-carrier protein (R04968, EC 2.3.1.179, 2.3.1.-). Catalysed by 3-oxoacyl-[acyl-carrier-protein] synthase II: MSHO_30210; fatty acid synthase, bacteria type: fas.
26) 3-Oxohexadecanoyl-[acp] => (3R)-3-Hydroxypalmitoyl-[acyl-carrier protein]. (3R)-3-Hydroxypalmitoyl-[acyl-carrier protein] + NADP+ <=> 3-Oxohexadecanoyl-[acp] + NADPH + H+ (R04543, EC 1.1.1.100, 2.3.1.-). Catalysed by 3-oxoacyl-[acyl-carrier protein] reductase: MSHO_00140, MSHO_05300, MSHO_09510, MSHO_13470, fabG4, MSHO_56370, MSHO_57580, fabG2; fatty acid synthase, bacteria type: fas.
27) (3R)-3-Hydroxypalmitoyl-[acyl-carrier protein] => trans-Hexadec-2-enoyl-[acp]. (3R)-3-Hydroxypalmitoyl-[acyl-carrier protein] <=> trans-Hexadec-2-enoyl-[acp] + H2O (R04544, EC 2.3.1.-). Catalysed by fatty acid synthase, bacteria type: fas.
28) trans-Hexadec-2-enoyl-[acp] => Hexadecanoyl-[acp]. Hexadecanoyl-[acp] + NAD+ <=> trans-Hexadec-2-enoyl-[acp] + NADH + H+ (R04969, EC 2.3.1.-). Catalysed by fatty acid synthase, bacteria type: fas.

beta-Oxidation (module M00087, complete in this genome):
1) Palmitoyl-CoA => trans-Hexadec-2-enoyl-CoA. Palmitoyl-CoA + FAD <=> trans-Hexadec-2-enoyl-CoA + FADH2 (R01279, EC 1.3.3.6, 1.3.8.7, 1.3.8.8). Catalysed by acyl-CoA oxidase: MSHO_33340; acyl-CoA dehydrogenase: fadE13 (MSHO_03380), MSHO_09280, acd (MSHO_12290), MSHO_13800, MSHO_13810, fadE2 (MSHO_14230), fadE4 (MSHO_19010), MSHO_21640, fadE23 (MSHO_21920), MSHO_49330; long-chain-acyl-CoA dehydrogenase: MSHO_24260, fadE20 (MSHO_51980).
2) trans-Hexadec-2-enoyl-CoA <=> (S)-3-Hydroxyhexadecanoyl-CoA. (S)-3-Hydroxyhexadecanoyl-CoA <=> trans-Hexadec-2-enoyl-CoA + H2O (R04738, EC 4.2.1.17). Catalysed by enoyl-CoA hydratase: echA8 (MSHO_01710), echA12 (MSHO_35220), echA17 (MSHO_55880); 3-hydroxyacyl-CoA dehydrogenase / enoyl-CoA hydratase / 3-hydroxybutyryl-CoA epimerase: fadB (MSHO_57320); enoyl-CoA hydratase: paaG (MSHO_12890).
3) (S)-3-Hydroxyhexadecanoyl-CoA <=> 3-Oxopalmitoyl-CoA. (S)-3-Hydroxyhexadecanoyl-CoA + NAD+ <=> 3-Oxopalmitoyl-CoA + NADH + H+ (R04737, EC 1.1.1.35). Catalysed by 3-hydroxyacyl-CoA dehydrogenase / enoyl-CoA hydratase / 3-hydroxybutyryl-CoA epimerase: fadB.
4) 3-Oxopalmitoyl-CoA <=> Tetradecanoyl-CoA + Acetyl-CoA. Tetradecanoyl-CoA + Acetyl-CoA <=> CoA + 3-Oxopalmitoyl-CoA (R03991, EC 2.3.1.16). Catalysed by acetyl-CoA acyltransferase: fadA5 (MSHO_05060), fadA6 (MSHO_05270), atoB (MSHO_58010), ltp1_1 (MSHO_12150), MSHO_17510, MSHO_17520, ltp1_2 (MSHO_52770), MSHO_59910.
5) Tetradecanoyl-CoA => trans-Tetradec-2-enoyl-CoA. Tetradecanoyl-CoA + FAD <=> trans-Tetradec-2-enoyl-CoA + FADH2 (R03990, EC 1.3.3.6, 1.3.8.7, 1.3.8.8). Catalysed by acyl-CoA oxidase: MSHO_33340; acyl-CoA dehydrogenase: fadE13, MSHO_09280, acd, MSHO_13800, MSHO_13810, fadE2, fadE4, MSHO_21640, fadE23, MSHO_49330; long-chain-acyl-CoA dehydrogenase: MSHO_24260, fadE20.
6) trans-Tetradec-2-enoyl-CoA <=> (S)-3-Hydroxytetradecanoyl-CoA. (S)-3-Hydroxytetradecanoyl-CoA <=> trans-Tetradec-2-enoyl-CoA + H2O (R04740, EC 4.2.1.17). Catalysed by enoyl-CoA hydratase: echA8, echA12, echA17; 3-hydroxyacyl-CoA dehydrogenase / enoyl-CoA hydratase / 3-hydroxybutyryl-CoA epimerase: fadB; enoyl-CoA hydratase: paaG.
7) (S)-3-Hydroxytetradecanoyl-CoA <=> 3-Oxotetradecanoyl-CoA. (S)-3-Hydroxytetradecanoyl-CoA + NAD+ <=> 3-Oxotetradecanoyl-CoA + NADH (R04739, EC 1.1.1.35). Catalysed by 3-hydroxyacyl-CoA dehydrogenase / enoyl-CoA hydratase / 3-hydroxybutyryl-CoA epimerase: fadB.
8) 3-Oxotetradecanoyl-CoA <=> Lauroyl-CoA + Acetyl-CoA. Lauroyl-CoA + Acetyl-CoA <=> CoA + 3-Oxotetradecanoyl-CoA (R03858, EC 2.3.1.16). Catalysed by acetyl-CoA acyltransferase: fadA5, fadA6, atoB, ltp1_1, MSHO_17510, MSHO_17520, ltp1_2, MSHO_59910.
9) Lauroyl-CoA => 2-trans-Dodecenoyl-CoA. Lauroyl-CoA + FAD <=> 2-trans-Dodecenoyl-CoA + FADH2 (R03857, EC 1.3.3.6, 1.3.8.7, 1.3.8.8). Catalysed by acyl-CoA oxidase: MSHO_33340; acyl-CoA dehydrogenase: fadE13, MSHO_09280, acd, MSHO_13800, MSHO_13810, fadE2, fadE4, MSHO_21640, fadE23, MSHO_49330; long-chain-acyl-CoA dehydrogenase: MSHO_24260, fadE20.
10) 2-trans-Dodecenoyl-CoA <=> (S)-3-Hydroxydodecanoyl-CoA. (S)-3-Hydroxydodecanoyl-CoA <=> 2-trans-Dodecenoyl-CoA + H2O (R04170, EC 4.2.1.17). Catalysed by enoyl-CoA hydratase: echA8, echA12, echA17; 3-hydroxyacyl-CoA dehydrogenase / enoyl-CoA hydratase / 3-hydroxybutyryl-CoA epimerase: fadB; enoyl-CoA hydratase: paaG.
11) (S)-3-Hydroxydodecanoyl-CoA <=> 3-Oxododecanoyl-CoA. (S)-3-Hydroxydodecanoyl-CoA + NAD+ <=> 3-Oxododecanoyl-CoA + NADH + H+ (R04741, EC 1.1.1.35). Catalysed by 3-hydroxyacyl-CoA dehydrogenase / enoyl-CoA hydratase / 3-hydroxybutyryl-CoA epimerase: fadB.
12) 3-Oxododecanoyl-CoA <=> Decanoyl-CoA + Acetyl-CoA. Decanoyl-CoA + Acetyl-CoA <=> CoA + 3-Oxododecanoyl-CoA (R04742, EC 2.3.1.16). Catalysed by acetyl-CoA acyltransferase: fadA5, fadA6, atoB, ltp1_1, MSHO_17510, MSHO_17520, ltp1_2, MSHO_59910.
13) Decanoyl-CoA => trans-Dec-2-enoyl-CoA. Decanoyl-CoA + FAD <=> trans-Dec-2-enoyl-CoA + FADH2 (R04754, EC 1.3.3.6, 1.3.8.7, 1.3.8.8). Catalysed by acyl-CoA oxidase: MSHO_33340; acyl-CoA dehydrogenase: fadE13, MSHO_09280, acd, MSHO_13800, MSHO_13810, fadE2, fadE4, MSHO_21640, fadE23, MSHO_49330; long-chain-acyl-CoA dehydrogenase: MSHO_24260, fadE20.
14) trans-Dec-2-enoyl-CoA <=> (S)-Hydroxydecanoyl-CoA. (S)-Hydroxydecanoyl-CoA <=> trans-Dec-2-enoyl-CoA + H2O (R04744, EC 4.2.1.17). Catalysed by enoyl-CoA hydratase: echA8, echA12, echA17; 3-hydroxyacyl-CoA dehydrogenase / enoyl-CoA hydratase / 3-hydroxybutyryl-CoA epimerase: fadB; enoyl-CoA hydratase: paaG.
15) (S)-Hydroxydecanoyl-CoA <=> 3-Oxodecanoyl-CoA. Reaction R04743. No gene is listed for this step.
16) 3-Oxodecanoyl-CoA <=> Octanoyl-CoA + Acetyl-CoA. Octanoyl-CoA + Acetyl-CoA <=> CoA + 3-Oxodecanoyl-CoA (R03778, EC 2.3.1.16). Catalysed by acetyl-CoA acyltransferase: fadA5, fadA6, atoB, ltp1_1, MSHO_17510, MSHO_17520, ltp1_2, MSHO_59910.
17) Octanoyl-CoA => trans-Oct-2-enoyl-CoA. Octanoyl-CoA + FAD <=> trans-Oct-2-enoyl-CoA + FADH2 (R03777, EC 1.3.3.6, 1.3.8.7, 1.3.8.8). Catalysed by acyl-CoA oxidase: MSHO_33340; acyl-CoA dehydrogenase: fadE13, MSHO_09280, acd, MSHO_13800, MSHO_13810, fadE2, fadE4, MSHO_21640, fadE23, MSHO_49330; long-chain-acyl-CoA dehydrogenase: MSHO_24260, fadE20.
18) trans-Oct-2-enoyl-CoA <=> (S)-3-Hydroxyoctanoyl-CoA. (S)-3-Hydroxyoctanoyl-CoA <=> trans-Oct-2-enoyl-CoA + H2O (R04746, EC 4.2.1.17). Catalysed by enoyl-CoA hydratase: echA8, echA12, echA17; 3-hydroxyacyl-CoA dehydrogenase / enoyl-CoA hydratase / 3-hydroxybutyryl-CoA epimerase: fadB; enoyl-CoA hydratase: paaG.
19) (S)-3-Hydroxyoctanoyl-CoA <=> 3-Oxooctanoyl-CoA. (S)-3-Hydroxyoctanoyl-CoA + NAD+ <=> 3-Oxooctanoyl-CoA + NADH + H+ (R04745, EC 1.1.1.35). Catalysed by 3-hydroxyacyl-CoA dehydrogenase / enoyl-CoA hydratase / 3-hydroxybutyryl-CoA epimerase: fadB.
20) 3-Oxooctanoyl-CoA <=> Hexanoyl-CoA + Acetyl-CoA. Hexanoyl-CoA + Acetyl-CoA <=> CoA + 3-Oxooctanoyl-CoA (R04747, EC 2.3.1.16). Catalysed by acetyl-CoA acyltransferase: fadA5, fadA6, atoB, ltp1_1, MSHO_17510, MSHO_17520, ltp1_2, MSHO_59910.
21) Hexanoyl-CoA => trans-Hex-2-enoyl-CoA. Hexanoyl-CoA + FAD <=> trans-Hex-2-enoyl-CoA + FADH2 (R04751, EC 1.3.3.6, 1.3.8.7, 1.3.8.8). Catalysed by acyl-CoA oxidase: MSHO_33340; acyl-CoA dehydrogenase: fadE13, MSHO_09280, acd, MSHO_13800, MSHO_13810, fadE2, fadE4, MSHO_21640, fadE23, MSHO_49330; long-chain-acyl-CoA dehydrogenase: MSHO_24260, fadE20.
22) trans-Hex-2-enoyl-CoA <=> (S)-Hydroxyhexanoyl-CoA. (S)-Hydroxyhexanoyl-CoA <=> trans-Hex-2-enoyl-CoA + H2O (R04749, EC 4.2.1.17). Catalysed by enoyl-CoA hydratase: echA8, echA12, echA17; 3-hydroxyacyl-CoA dehydrogenase / enoyl-CoA hydratase / 3-hydroxybutyryl-CoA epimerase: fadB.
23) (S)-Hydroxyhexanoyl-CoA <=> 3-Oxohexanoyl-CoA. (S)-Hydroxyhexanoyl-CoA + NAD+ <=> 3-Oxohexanoyl-CoA + NADH + H+ (R04748, EC 1.1.1.35). Catalysed by 3-hydroxyacyl-CoA dehydrogenase / enoyl-CoA hydratase / 3-hydroxybutyryl-CoA epimerase: fadB.
24) 3-Oxohexanoyl-CoA <=> Butanoyl-CoA + Acetyl-CoA. Acetyl-CoA + Butanoyl-CoA <=> CoA + 3-Oxohexanoyl-CoA (R01177, EC 2.3.1.16, 2.3.1.9). Catalysed by acetyl-CoA C-acetyltransferase: MSHO_00130, fadA4 (MSHO_00630), fadA3 (MSHO_01680), MSHO_03520, fadA5, fadA6, fadA2 (MSHO_18830), MSHO_22700, MSHO_40970, fadA (MSHO_57330), atoB, MSHO_61640; acetyl-CoA acyltransferase: fadA5, fadA6, atoB, ltp1_1, MSHO_17510, MSHO_17520, ltp1_2, MSHO_59910.
25) Butanoyl-CoA <=> Crotonoyl-CoA. Butanoyl-CoA + FAD <=> FADH2 + Crotonoyl-CoA (R01175, EC 1.3.3.6, 1.3.8.7). Catalysed by acyl-CoA oxidase: MSHO_33340; acyl-CoA dehydrogenase: fadE13, MSHO_09280, acd, MSHO_13800, MSHO_13810, fadE2, fadE4, MSHO_21640, fadE23, MSHO_49330.
26) Crotonoyl-CoA <=> (S)-3-Hydroxybutanoyl-CoA. (S)-3-Hydroxybutanoyl-CoA <=> Crotonoyl-CoA + H2O (R03026, EC 4.2.1.17). Catalysed by enoyl-CoA hydratase: echA8, echA12, echA17; 3-hydroxyacyl-CoA dehydrogenase / enoyl-CoA hydratase / 3-hydroxybutyryl-CoA epimerase: fadB; enoyl-CoA hydratase: paaG.
27) (S)-3-Hydroxybutanoyl-CoA <=> Acetoacetyl-CoA. (S)-3-Hydroxybutanoyl-CoA + NAD+ <=> Acetoacetyl-CoA + NADH + H+ (R01975, EC 1.1.1.35). Catalysed by 3-hydroxyacyl-CoA dehydrogenase / enoyl-CoA hydratase / 3-hydroxybutyryl-CoA epimerase: fadB.
28) Acetoacetyl-CoA <=> Acetyl-CoA. 2 Acetyl-CoA <=> CoA + Acetoacetyl-CoA (R00238, EC 2.3.1.16, 2.3.1.9). Catalysed by acetyl-CoA C-acetyltransferase: MSHO_00130, fadA4, fadA3, MSHO_03520, fadA5, fadA6, fadA2, MSHO_22700, MSHO_40970, fadA, atoB, MSHO_61640; acetyl-CoA acyltransferase: fadA5, fadA6, atoB, ltp1_1, MSHO_17510, MSHO_17520, ltp1_2, MSHO_59910.

Fatty acid biosynthesis, initiation (module M00082, complete in this genome):
1) Acetyl-CoA => Malonyl-CoA. ATP + Acetyl-CoA + HCO3- <=> ADP + Orthophosphate + Malonyl-CoA (R00742, EC 6.4.1.2). Catalysed by acetyl-CoA carboxylase biotin carboxyl carrier protein: MSHO_59690; acetyl-CoA/propionyl-CoA/long-chain acyl-CoA carboxylase, biotin carboxylase, biotin carboxyl carrier protein: accA3 (MSHO_60610); acetyl-CoA/propionyl-CoA carboxylase carboxyl transferase subunit: accD6 (MSHO_47520).
2) Malonyl-CoA => Malonyl-[acyl-carrier protein]. Malonyl-CoA + Acyl-carrier protein <=> CoA + Malonyl-[acyl-carrier protein] (R01626, EC 2.3.1.39, 2.3.1.-). Catalysed by [acyl-carrier-protein] S-malonyltransferase: MSHO_00010, fabD2 (MSHO_27660), MSHO_31310, fabD (MSHO_47480); fatty acid synthase, bacteria type: fas.
3) From the substrate of step 1: Acetyl-CoA => Acetyl-[acyl-carrier protein]. Acetyl-CoA + Acyl-carrier protein <=> CoA + Acetyl-[acyl-carrier protein] (R01624, EC 2.3.1.-). Catalysed by fatty acid synthase, bacteria type: fas.
4) Acetyl-[acyl-carrier protein] + Malonyl-[acyl-carrier protein] => Acetoacetyl-[acp]. Reaction R04355 (MSHO_30210, fas), as in step 1 of module M00083.
* Alternative to steps 3-4: Acetyl-CoA + Malonyl-[acyl-carrier protein] => Acetoacetyl-[acp]. Acetyl-CoA + Malonyl-[acyl-carrier protein] <=> Acetoacetyl-[acp] + CoA + CO2 (R10707, EC 2.3.1.180). Catalysed by 3-oxoacyl-[acyl-carrier-protein] synthase III: MSHO_49180, MSHO_49190.

Further reactions:
* (6Z,9Z,12Z,15Z,18Z,21Z)-Tetracosahexaenoyl-CoA => (2E,6Z,9Z,12Z,15Z,18Z,21Z)-Tetracosaheptaenoyl-CoA. (6Z,9Z,12Z,15Z,18Z,21Z)-Tetracosahexaenoyl-CoA + Oxygen <=> (2E,6Z,9Z,12Z,15Z,18Z,21Z)-Tetracosaheptaenoyl-CoA + Hydrogen peroxide (R07934, EC 1.3.3.6). Catalysed by acyl-CoA oxidase: MSHO_33340.
* (6Z,9Z,12Z,15Z,18Z)-Tetracosapentaenoyl-CoA => (2E,6Z,9Z,12Z,15Z,18Z)-Tetracosahexaenoyl-CoA. (6Z,9Z,12Z,15Z,18Z)-Tetracosapentaenoyl-CoA + Oxygen <=> (2E,6Z,9Z,12Z,15Z,18Z)-Tetracosahexaenoyl-CoA + Hydrogen peroxide (R07950, EC 1.3.3.6). Catalysed by acyl-CoA oxidase: MSHO_33340.
* Hexadecanoic acid => Palmitoyl-CoA. ATP + Hexadecanoic acid + CoA <=> AMP + Palmitoyl-CoA + Diphosphate (R01280, EC 6.2.1.3). Catalysed by long-chain-fatty-acid---CoA ligase: MSHO_04310, MSHO_09710, MSHO_30200, MSHO_46420, fadD15 (MSHO_46430), MSHO_50910, MSHO_57490, MSHO_58090.
* Hexadecanoyl-[acp] => 3-Oxostearoyl-[acp]. Hexadecanoyl-[acp] + Malonyl-[acyl-carrier protein] <=> 3-Oxostearoyl-[acp] + Acyl-carrier protein + CO2 (R07762, EC 2.3.1.179, 2.3.1.-). Catalysed by 3-oxoacyl-[acyl-carrier-protein] synthase II: MSHO_30210; fatty acid synthase, bacteria type: fas.
* 3-Oxostearoyl-[acp] => (3R)-3-Hydroxyoctadecanoyl-[acyl-carrier protein]. 3-Oxostearoyl-[acp] + NADPH + H+ <=> (3R)-3-Hydroxyoctadecanoyl-[acyl-carrier protein] + NADP+ (R07763, EC 1.1.1.100, 2.3.1.-). Catalysed by 3-oxoacyl-[acyl-carrier protein] reductase: MSHO_00140, MSHO_05300, MSHO_09510, MSHO_13470, fabG4, MSHO_56370, MSHO_57580, fabG2; fatty acid synthase, bacteria type: fas.
* (3R)-3-Hydroxyoctadecanoyl-[acyl-carrier protein] => (2E)-Octadecenoyl-[acp]. (3R)-3-Hydroxyoctadecanoyl-[acyl-carrier protein] <=> (2E)-Octadecenoyl-[acp] + H2O (R07764, EC 2.3.1.-). Catalysed by fatty acid synthase, bacteria type: fas.
* (2E)-Octadecenoyl-[acp] => Octadecanoyl-[acyl-carrier protein]. (2E)-Octadecenoyl-[acp] + NADH + H+ <=> Octadecanoyl-[acyl-carrier protein] + NAD+ (R07765, EC 2.3.1.-). Catalysed by fatty acid synthase, bacteria type: fas.
* Links Octadecanoyl-[acyl-carrier protein] and Oleoyl-[acyl-carrier protein]. Octadecanoyl-[acyl-carrier protein] + 2 Reduced ferredoxin + Oxygen + 2 H+ <=> Oleoyl-[acyl-carrier protein] + 2 Oxidized ferredoxin + 2 H2O (R03370, EC 1.14.19.2). Catalysed by acyl-[acyl-carrier protein] desaturase: desA1 (MSHO_21160), MSHO_32390; acyl-[acyl-carrier protein] desaturase: desA2 (MSHO_01470).
* Hexadecanoyl-[acp] => Palmitoyl-CoA. Hexadecanoyl-[acp] + CoA <=> Palmitoyl-CoA + Acyl-carrier protein (R10700, EC 2.3.1.-). Catalysed by fatty acid synthase, bacteria type: fas.
* Links Stearoyl-CoA and Oleoyl-CoA. Stearoyl-CoA + NADPH + H+ + Oxygen <=> Oleoyl-CoA + NADP+ + 2 H2O (R12048, EC 1.14.19.-). Catalysed by NADPH-dependent stearoyl-CoA 9-desaturase: MSHO_13860, MSHO_54450, MSHO_59920, MSHO_59930; stearoyl-CoA 9-desaturase NADPH oxidoreductase: MSHO_13850, MSHO_59940.
* L-Palmitoylcarnitine => Palmitoyl-CoA. Palmitoyl-CoA + L-Carnitine <=> CoA + L-Palmitoylcarnitine (R01923, EC 2.3.1.21). Catalysed by carnitine O-palmitoyltransferase 1, muscle isoform: MSHO_24190.

Modules complete in this genome:
* beta-Oxidation, acyl-CoA synthesis (M00086)
* Fatty acid biosynthesis, initiation (M00082)
* Fatty acid biosynthesis, elongation (M00083)
* beta-Oxidation (M00087)

Related pathways:
* Citrate cycle (TCA cycle)
